One subsystem of SRR9220043.asm1 (Gibbons-Lab/2021_microbiome_course_data), a genome-scale metabolic model of an organism or community that the file does not name: 26 reactions and 27 genes.
The model file names no subsystems; reactions are grouped by the subsystem or pathway that their identifiers have in BiGG, VMH, KEGG or MetaCyc, so a group may be only a fragment of its pathway.

1. Alcohol dehydrogenase (ethanol, NADP), EC 1.1.1.1, 1.1.1.184, 1.1.1.2, 1.1.1.21, 1.1.1.71
   Ethanol + NADP+ ⇌ Acetaldehyde + H+ + NADPH  (cytosol)
   Genes: k141_12_13 or k141_14_270 or k141_3_45

2. Enolase, EC 4.2.1.11
   D-Glycerate 2-phosphate ⇌ H2O + Phosphoenolpyruvate  (cytosol)
   Genes: k141_14_124

3. Pyruvate kinase, EC 2.7.1.40
   ADP + H+ + Phosphoenolpyruvate → ATP + Pyruvate  (cytosol)
   Genes: k141_14_90

4. L-lactate dehydrogenase, EC 1.1.1.27
   L-Lactate + NAD+ ⇌ H+ + NADH + Pyruvate  (cytosol)
   Genes: k141_11_144 or k141_17_19

5. Pyruvate dehydrogenase, EC 1.2.1.51, 1.2.4.1, 1.8.1.4, 2.3.1.12
   CoA + NAD+ + Pyruvate → Acetyl-CoA + CO2 + NADH  (cytosol)
   Genes: k141_12_164

6. Phosphoenolpyruvate synthase, EC 2.7.9.2
   ATP + H2O + Pyruvate → AMP + 2 H+ + Phosphoenolpyruvate + Phosphate  (cytosol)
   Genes: k141_21_103

7. Fructose-bisphosphate aldolase, EC 4.1.2.13
   D-Fructose 1,6-bisphosphate ⇌ Dihydroxyacetone phosphate + Glyceraldehyde 3-phosphate  (cytosol)
   Genes: k141_19_11

8. Triose-phosphate isomerase, EC 5.3.1.1
   Dihydroxyacetone phosphate ⇌ Glyceraldehyde 3-phosphate  (cytosol)
   Genes: k141_12_38 or k141_12_39

9. Fructose 6-phosphate aldolase, EC 4.1.2
   D-Fructose 6-phosphate ⇌ Dihydroxyacetone + Glyceraldehyde 3-phosphate  (cytosol)

10. Glyceraldehyde-3-phosphate dehydrogenase, EC 1.2.1.12, 1.2.1.59
   Glyceraldehyde 3-phosphate + NAD+ + Phosphate ⇌ 3-Phospho-D-glyceroyl phosphate + H+ + NADH  (cytosol)
   Genes: k141_11_107

11. Glyceraldehyde-3-phosphate dehydrogenase (NAD(P)+) (phosphorylating), EC 1.2.1.13, 1.2.1.59
   3-Phospho-D-glyceroyl phosphate + H+ + NADPH → Glyceraldehyde 3-phosphate + NADP+ + Phosphate  (cytosol)
   Genes: k141_11_107

12. Phosphoglycerate kinase, EC 2.7.2.3
   3-Phospho-D-glycerate + ATP ⇌ 3-Phospho-D-glyceroyl phosphate + ADP  (cytosol)
   Genes: k141_12_38

13. Fructose-bisphosphatase, EC 3.1.3.11
   D-Fructose 1,6-bisphosphate + H2O → D-Fructose 6-phosphate + Phosphate  (cytosol)
   Genes: k141_11_21

14. Glucose 6 phosphate isomerase, EC 5.3.1.9
   Beta D glucose 6 phosphate ⇌ D-Fructose 6-phosphate  (cytosol)
   Genes: k141_21_169

15. Glucose-6-phosphate isomerase, EC 5.3.1.9
   D-Glucose 6-phosphate ⇌ D-Fructose 6-phosphate  (cytosol)
   Genes: k141_21_169

16. Glucose-6-phosphateisomerase,glycosome
   Alpha-D-glucose 6 phosphate ⇌ D-Fructose 6-phosphate  (cytosol)
   Genes: k141_21_169

17. Glucose-1-phosphatase, EC 3.1.3.10
   D-Glucose 1-phosphate + H2O → D-Glucose + Phosphate  (cytosol)
   Genes: k141_11_21 or k141_12_129 or k141_7_24

18. Hexokinase (D-glucose:ATP), EC 2.7.1.1, 2.7.1.2
   ATP + D-Glucose → ADP + D-Glucose 6-phosphate + H+  (cytosol)
   Genes: k141_11_122 or k141_12_177 or k141_5_30 or k141_5_34

19. Glucose-6-phosphate phosphatase, EC 3.1.3.58, 3.1.3.9
   D-Glucose 6-phosphate + H2O → D-Glucose + Phosphate  (cytosol)
   Genes: k141_12_129 or k141_12_177

20. Glucose-1-phosphatase, EC 3.1.3.10
   D-Glucose 1-phosphate + H2O → D-Glucose + Phosphate  (periplasm)
   Genes: k141_27_17

21. Glycine-cleavage complex, EC 1.8.1.4
   Dihydrolipolprotein H2S2X + NAD+ → H+ + Lipoylprotein S2X + NADH  (cytosol)
   Genes: k141_12_164 or k141_8_45

22. Glucose-1-phosphate adenylyltransferase, EC 2.7.7.27
   ATP + D-Glucose 1-phosphate + H+ → ADPglucose + Diphosphate  (cytosol)
   Genes: k141_14_47

23. Glucokinase/hexokinase (glc-A)
   ATP + Alpha D-glucose → ADP + Alpha-D-glucose 6 phosphate + H+  (cytosol)
   Genes: k141_5_34

24. Phosphoglycerate mutase, EC 5.4.2.1, 5.4.2.11, 5.4.2.12
   D-Glycerate 2-phosphate ⇌ 3-Phospho-D-glycerate  (cytosol)
   Genes: k141_21_324

25. 1,4-alpha-glucan branching enzyme (glycogen -> bglycogen), EC 2.4.1.18
   Glycogen C6H10O5 → Branching glycogen  (cytosol)
   Genes: k141_14_101

26. Glycogen debranching enzyme (bglycogen -> glycogen), EC 2.4.1.18
   Branching glycogen → Glycogen C6H10O5  (cytosol)
   Genes: k141_14_83

Genes: k141_12_13, k141_14_270, k141_3_45, k141_14_124, k141_19_11, k141_11_21, k141_12_129, k141_7_24, k141_27_17, k141_21_169, k141_12_177, k141_11_107, k141_12_164, k141_8_45, k141_14_101, k141_14_83, k141_14_47, k141_5_34, k141_11_122, k141_5_30, k141_11_144, k141_17_19, k141_12_38, k141_21_324, k141_21_103, k141_14_90, k141_12_39

Subsystem: Glycolysis / Gluconeogenesis